A KEGG organism pathway
Organism: Streptomyces noursei NK660 (Prokaryotes > Bacteria > Actinomycetota > Streptomyces)
Projected from a reference pathway through KEGG orthologs, so not all of it need apply to this organism.

Reactions
3-Hydroxy-3-(4-methylpent-3-en-1-yl)glutaryl-CoA => 7-Methyl-3-oxo-6-octenoyl-CoA. 3-Hydroxy-3-(4-methylpent-3-en-1-yl)glutaryl-CoA <=> 7-Methyl-3-oxo-6-octenoyl-CoA + Acetate (R08090, EC 4.1.3.4). Catalysed by hydroxymethylglutaryl-CoA lyase: DC74_3255.
7-Methyl-3-oxo-6-octenoyl-CoA => 5-Methylhex-4-enoyl-CoA. 7-Methyl-3-oxo-6-octenoyl-CoA + CoA <=> 5-Methylhex-4-enoyl-CoA + Acetyl-CoA (R08091, EC 2.3.1.16). Catalysed by acetyl-CoA acyltransferase: DC74_6063, DC74_2789.
(2E)-5-Methylhexa-2,4-dienoyl-CoA => 3-Hydroxy-5-methylhex-4-enoyl-CoA. (2E)-5-Methylhexa-2,4-dienoyl-CoA + H2O <=> 3-Hydroxy-5-methylhex-4-enoyl-CoA (R08093, EC 4.2.1.17). Catalysed by enoyl-CoA hydratase: DC74_5990, DC74_7676, DC74_5577; 3-hydroxyacyl-CoA dehydrogenase / enoyl-CoA hydratase / 3-hydroxybutyryl-CoA epimerase: DC74_6742.
3-Hydroxy-5-methylhex-4-enoyl-CoA => 5-Methyl-3-oxo-4-hexenoyl-CoA. 3-Hydroxy-5-methylhex-4-enoyl-CoA + NAD+ <=> 5-Methyl-3-oxo-4-hexenoyl-CoA + NADH + H+ (R08094, EC 1.1.1.35). Catalysed by 3-hydroxyacyl-CoA dehydrogenase / enoyl-CoA hydratase / 3-hydroxybutyryl-CoA epimerase: DC74_6742.
5-Methyl-3-oxo-4-hexenoyl-CoA => 3-Methylcrotonyl-CoA. 5-Methyl-3-oxo-4-hexenoyl-CoA + CoA <=> 3-Methylcrotonyl-CoA + Acetyl-CoA (R08095, EC 2.3.1.16). Catalysed by acetyl-CoA acyltransferase: DC74_6063, DC74_2789.
cis-2-Methyl-5-isopropylhexa-2,5-dienoyl-CoA => 3-Hydroxy-2,6-dimethyl-5-methylene-heptanoyl-CoA. cis-2-Methyl-5-isopropylhexa-2,5-dienoyl-CoA + H2O <=> 3-Hydroxy-2,6-dimethyl-5-methylene-heptanoyl-CoA (R06411, EC 4.2.1.17). Catalysed by enoyl-CoA hydratase: DC74_5990, DC74_7676, DC74_5577; 3-hydroxyacyl-CoA dehydrogenase / enoyl-CoA hydratase / 3-hydroxybutyryl-CoA epimerase: DC74_6742.
trans-2-Methyl-5-isopropylhexa-2,5-dienoyl-CoA => 3-Hydroxy-2,6-dimethyl-5-methylene-heptanoyl-CoA. trans-2-Methyl-5-isopropylhexa-2,5-dienoyl-CoA + H2O <=> 3-Hydroxy-2,6-dimethyl-5-methylene-heptanoyl-CoA (R06412, EC 4.2.1.17). Catalysed by enoyl-CoA hydratase: DC74_5990, DC74_7676, DC74_5577; 3-hydroxyacyl-CoA dehydrogenase / enoyl-CoA hydratase / 3-hydroxybutyryl-CoA epimerase: DC74_6742.
Citronellyl-CoA => Geranoyl-CoA. Citronellyl-CoA + Acceptor <=> Geranoyl-CoA + Reduced acceptor (R08089, EC 1.3.99.-). Catalysed by citronellyl-CoA dehydrogenase: DC74_7477.

Name of this pathway: Pinene, camphor and geraniol degradation - Streptomyces noursei NK660
KEGG pathway salu00907
Class: Metabolism > Metabolism of terpenoids and polyketides
